One subsystem of GCF_964243965.1 (pascalaldo/bigg_models_data), a genome-scale metabolic model of an organism or community that the file does not name: 18 reactions and 24 genes.
The model file names no subsystems; reactions are grouped by the subsystem or pathway that their identifiers have in BiGG, VMH, KEGG or MetaCyc, so a group may be only a fragment of its pathway.

1. D-alanine-D-alanine ligase (reversible), EC 6.3.2.4
   2 D-Alanine + ATP <=> ADP + D-Alanyl-D-alanine + H+ + Phosphate  (cytosol)
   Genes: CLOINNGCF_964243965_06920 or CLOINNGCF_964243965_14725

2. UDP-N-acetylmuramoyl-L-alanyl-D-glutamyl-meso-2,6-diaminopimeloyl-D-alanyl-D-alanine synthetase, EC 6.3.2.10
   D-Alanyl-D-alanine + ATP + UDP-N-acetylmuramoyl-L-alanyl-D-gamma-glutamyl-meso-2,6-diaminopimelate => ADP + H+ + Phosphate + UDP-N-acetylmuramoyl-L-alanyl-D-glutamyl-meso-2,6-diaminopimeloyl-D-alanyl-D-alanine  (cytosol)
   Genes: CLOINNGCF_964243965_06915 or CLOINNGCF_964243965_17035

3. Phospho-N-acetylmuramoyl-pentapeptide-transferase (meso-2,6-diaminopimelate), EC 2.7.8.13
   Undecaprenyl phosphate + UDP-N-acetylmuramoyl-L-alanyl-D-glutamyl-meso-2,6-diaminopimeloyl-D-alanyl-D-alanine => Undecaprenyl-diphospho-N-acetylmuramoyl-L-alanyl-D-glutamyl-meso-2,6-diaminopimeloyl-D-alanyl-D-alanine + UMP  (cytosol)
   Genes: CLOINNGCF_964243965_19130

4. UDP-N-acetylglucosamine-N-acetylmuramyl-(pentapeptide)pyrophosphoryl-undecaprenol N-acetylglucosamine transferase, EC 2.4.1.227
   UDP-N-acetyl-D-glucosamine + Undecaprenyl-diphospho-N-acetylmuramoyl-L-alanyl-D-glutamyl-meso-2,6-diaminopimeloyl-D-alanyl-D-alanine => H+ + Undecaprenyl-diphospho-N-acetylmuramoyl-(N-acetylglucosamine)-L-ala-D-glu-meso-2,6-diaminopimeloyl-D-ala-D-ala + UDP  (cytosol)
   Genes: CLOINNGCF_964243965_13660

5. Fatty-acid-CoA thioesterase (tetradecanoate), EC 3.1.2.2
   H2O + Tetradecanoyl-CoA (n-C14:0CoA) => Coenzyme A + H+ + Tetradecanoate (n-C14:0)  (cytosol)

6. Glucosamine-1-phosphate N-acetyltransferase, EC 2.3.1.157, 2.3.1.4
   Acetyl-CoA + D-Glucosamine 1-phosphate => N-Acetyl-D-glucosamine 1-phosphate + Coenzyme A + H+  (cytosol)
   Genes: CLOINNGCF_964243965_01265 or CLOINNGCF_964243965_08170 or CLOINNGCF_964243965_19495

7. UDP-N-acetylglucosamine diphosphorylase, EC 2.7.7.23
   N-Acetyl-D-glucosamine 1-phosphate + H+ + UTP => Diphosphate + UDP-N-acetyl-D-glucosamine  (cytosol)
   Genes: CLOINNGCF_964243965_01265 or CLOINNGCF_964243965_08170 or CLOINNGCF_964243965_19495

8. UDP-N-acetylglucosamine 1-carboxyvinyltransferase, EC 2.5.1.7
   Phosphoenolpyruvate + UDP-N-acetyl-D-glucosamine => Phosphate + UDP-N-acetyl-3-O-(1-carboxyvinyl)-D-glucosamine  (cytosol)
   Genes: CLOINNGCF_964243965_19605

9. UDP-N-acetylenolpyruvoylglucosamine reductase, EC 1.3.1.98
   H+ + Nicotinamide adenine dinucleotide phosphate - reduced + UDP-N-acetyl-3-O-(1-carboxyvinyl)-D-glucosamine => Nicotinamide adenine dinucleotide phosphate + UDP-N-acetylmuramate  (cytosol)
   Genes: CLOINNGCF_964243965_13665 or CLOINNGCF_964243965_14070

10. UDP-N-acetylmuramoyl-L-alanine synthetase, EC 6.3.2.8
   L-Alanine + ATP + UDP-N-acetylmuramate => ADP + H+ + Phosphate + UDP-N-acetylmuramoyl-L-alanine  (cytosol)
   Genes: CLOINNGCF_964243965_04390

11. UDP-N-acetylmuramoyl-L-alanyl-D-glutamate synthetase, EC 6.3.2.9
   ATP + D-Glutamate + UDP-N-acetylmuramoyl-L-alanine => ADP + H+ + Phosphate + UDP-N-acetylmuramoyl-L-alanyl-D-glutamate  (cytosol)
   Genes: CLOINNGCF_964243965_19125

12. UDP-N-acetylmuramoyl-L-alanyl-D-glutamyl-meso-2,6-diaminopimelate synthetase, EC 6.3.2.13
   Meso-2,6-Diaminoheptanedioate + ATP + UDP-N-acetylmuramoyl-L-alanyl-D-glutamate => ADP + H+ + Phosphate + UDP-N-acetylmuramoyl-L-alanyl-D-gamma-glutamyl-meso-2,6-diaminopimelate  (cytosol)
   Genes: CLOINNGCF_964243965_03630

13. UTP-glucose-1-phosphate uridylyltransferase (irreversible), EC 2.7.7.64, 2.7.7.9
   D-Glucose 1-phosphate + H+ + UTP => Diphosphate + UDPglucose  (cytosol)
   Genes: CLOINNGCF_964243965_01265 or CLOINNGCF_964243965_08170

14. Glutamine-fructose-6-phosphate transaminase, EC 2.6.1.16
   D-Fructose 6-phosphate + L-Glutamine => D-Glucosamine 6-phosphate + L-Glutamate  (cytosol)
   Genes: CLOINNGCF_964243965_07380 or CLOINNGCF_964243965_12940 or CLOINNGCF_964243965_14945 or CLOINNGCF_964243965_15220 or CLOINNGCF_964243965_17705

15. Phosphoglucosamine mutase, EC 5.4.2.10
   D-Glucosamine 1-phosphate <=> D-Glucosamine 6-phosphate  (cytosol)
   Genes: CLOINNGCF_964243965_10200

16. Glutamate racemase, EC 5.1.1.3
   D-Glutamate <=> L-Glutamate  (cytosol)
   Genes: CLOINNGCF_964243965_10440

17. Myo-inositol 1-phosphatase, EC 3.1.3.25
   H2O + 1D-myo-Inositol 1-phosphate => Myo-Inositol + Phosphate  (cytosol)
   Genes: CLOINNGCF_964243965_09430

18. Undecaprenyl-diphosphatase
   H2O + Undecaprenyl diphosphate => H+ + Phosphate + Undecaprenyl phosphate  (cytosol)
   Genes: CLOINNGCF_964243965_19120

Subsystem: Cell Envelope Biosynthesis